One subsystem of SRR9220193.asm1 (Gibbons-Lab/2021_microbiome_course_data), a genome-scale metabolic model of an organism or community that the file does not name: 12 reactions and 11 genes.
The model file names no subsystems; reactions are grouped by the subsystem or pathway that their identifiers have in BiGG, VMH, KEGG or MetaCyc, so a group may be only a fragment of its pathway.

1. Alkaline phosphatase  Dihydroneopterin, EC 3.1.3.1
   2-Amino-4-hydroxy-6-(erythro-1,2,3-trihydroxypropyl)dihydropteridine triphosphate + 3 H2O → Dihydroneopterin + 2 H+ + 3 Phosphate  (cytosol)
   Genes: k141_182_48

2. Folate reductase, EC 1.5.1.3
   Folate + NADPH + H+ → 7,8-Dihydrofolate + NADP+  (cytosol)
   Genes: k141_100_10 or k141_49_63

3. Formate-tetrahydrofolate ligase, EC 6.3.4.3
   ATP + Formate + 5,6,7,8-Tetrahydrofolate → 10-Formyltetrahydrofolate + ADP + Phosphate  (cytosol)
   Genes: k141_107_26 or k141_62_18

4. Methenyltetrahydrofolate cyclohydrolase, EC 1.5.1.15, 3.5.4.9
   H2O + 5,10-Methenyltetrahydrofolate ⇌ 10-Formyltetrahydrofolate + H+  (cytosol)
   Genes: k141_107_26 or k141_62_18

5. Glycolaldehyde dehydrogenase, EC 1.2.1.21
   Glycolaldehyde + H2O + NAD+ → Glycolate + 2 H+ + NADH  (cytosol)
   Genes: k141_166_20

6. Glycine Cleavage System, EC 1.4.4.2, 1.8.1.4, 2.1.2.10
   Glycine + NAD+ + 5,6,7,8-Tetrahydrofolate → CO2 + 5,10-Methylenetetrahydrofolate + NADH + Ammonium  (cytosol)
   Genes: k141_180_53 or (k141_106_4 and k141_180_53)

7. Methylenetetrahydrofolate dehydrogenase (NADP), EC 1.5.1.5
   5,10-Methylenetetrahydrofolate + NADP+ ⇌ 5,10-Methenyltetrahydrofolate + NADPH  (cytosol)
   Genes: k141_107_26 or k141_62_18

8. Methenyltetrahydrofolate cyclohydrolase, EC 1.5.1.15, 3.5.4.9
   H2O + 5,10-Methenyltetrahydrofolate → 10-Formyltetrahydrofolate + H+  (cytosol)
   Genes: k141_107_26

9. Tetrahydrofolate aminomethyltransferase, EC 2.1.2.10
   H2O + 5,10-Methenyltetrahydrofolate → 5-Formyltetrahydrofolate + H+  (cytosol)
   Genes: k141_106_19

10. Aminomethyltransferase, EC 2.1.2.10
   5-Formyltetrahydrofolate + H+ → H2O + 5,10-Methenyltetrahydrofolate  (cytosol)
   Genes: k141_100_5

11. 5 formethyltetrahydrofolate cyclo ligase, EC 6.3.3.2
   5-Formyltetrahydrofolate + ATP → ADP + 5,10-Methenyltetrahydrofolate + Phosphate  (cytosol)
   Genes: k141_100_5

12. Methylenetetrahydrofolate dehydrogenase  NAD, EC 1.5.1.15
   5,10-Methylenetetrahydrofolate + NAD+ → 5,10-Methenyltetrahydrofolate + NADH  (cytosol)
   Genes: k141_107_26 or k141_38_28

Genes: k141_182_48, k141_100_10, k141_49_63, k141_100_5, k141_107_26, k141_62_18, k141_166_20, k141_180_53, k141_106_4, k141_38_28, k141_106_19

Subsystem: Folate Metabolism